A KEGG organism pathway
Organism: Bacillus sp. E25 (Prokaryotes > Bacteria > Bacilli > Bacillus)
The steps and any description are KEGG's general ones. This genome's genes are matched to them by orthology.

[Genes]
* nth (DPQ26_08145): (GenBank) endonuclease III [K10773; EC 3.2.2.-, 4.2.99.18]
* DPQ26_29965: uracil-DNA glycosylase [K03648; EC 3.2.2.27]
* mutY (DPQ26_02865): (GenBank) A/G-specific adenine glycosylase [K03575; EC 3.2.2.31]
* DPQ26_04630: DNA-3-methyladenine glycosylase [K03652; EC 3.2.2.21]
* mutM (DPQ26_25800): (GenBank) DNA-formamidopyrimidine glycosylase [K10563; EC 3.2.2.23, 4.2.99.18]
* DPQ26_02675: DNA-3-methyladenine glycosylase 2 family protein [K01247; EC 3.2.2.21]
* DPQ26_21585: DNA-3-methyladenine glycosylase 2 family protein [K01247; EC 3.2.2.21]
* DPQ26_08055: uracil-DNA glycosylase [K21929; EC 3.2.2.27]
* xth (DPQ26_21570): (GenBank) exodeoxyribonuclease III [K01142; EC 3.1.11.2]
* DPQ26_24365: endonuclease [K01151; EC 3.1.21.2]
* DPQ26_25805: DNA polymerase I [K02335; EC 2.7.7.7]
* recJ (DPQ26_24985): (GenBank) single-stranded-DNA-specific exonuclease RecJ [K07462; EC 3.1.-.-]
* DPQ26_02035: DNA ligase (NAD(+)) LigA [K01972; EC 6.5.1.2]

Name of this pathway: Base excision repair - Bacillus sp. E25
KEGG pathway baez03410
Class: Genetic Information Processing > Replication and repair
